One subsystem of Lactobacillus senmaizukei DSM 21775 = NBRC 103853 (Tjmoutinho/Lactobacillus), a genome-scale metabolic model of Levilactobacillus senmaizukei DSM 21775 = NBRC 103853: 14 reactions and 16 genes.
The model file names no subsystems; reactions are grouped by the subsystem or pathway that their identifiers have in BiGG, VMH, KEGG or MetaCyc, so a group may be only a fragment of its pathway.

1. ATP:D-ribose 5-phosphotransferase, EC 2.7.1.15
   ATP + D-Ribose <-> ADP + H+ + ribose-5-phosphate  (cytosol)
   Genes: 1423803_._3_._peg_._1604

2. ATP:D-ribose-5-phosphate diphosphotransferase, EC 2.7.6.1
   ATP + ribose-5-phosphate <-> AMP + H+ + PRPP  (cytosol)
   Genes: 1423803_._3_._peg_._1171 or 1423803_._3_._peg_._1608

3. Sedoheptulose-7-phosphate:D-glyceraldehyde-3-phosphate glycolaldehyde transferase, EC 2.2.1.1
   Glyceraldehyde3-phosphate + Sedoheptulose7-phosphate <-> ribose-5-phosphate + D-Xylulose5-phosphate  (cytosol)
   Genes: 1423803_._3_._peg_._1603

4. D-Ribose 1,5-phosphomutase, EC 5.4.2.2, 5.4.2.7
   Ribose 1-phosphate <-> ribose-5-phosphate  (cytosol)
   Genes: 1423803_._3_._peg_._1271 or 1423803_._3_._peg_._270

5. D-Ribulose-5-phosphate 3-epimerase, EC 5.1.3.1
   D-Ribulose5-phosphate <-> D-Xylulose5-phosphate  (cytosol)
   Genes: 1423803_._3_._peg_._628

6. D-Xylulose 5-phosphate D-glyceraldehyde-3-phosphate-lyase (adding phosphate; acetyl-phosphate-forming), EC 4.1.2.22, 4.1.2.9
   Phosphate + D-Xylulose5-phosphate -> H2O + Glyceraldehyde3-phosphate + Acetylphosphate  (cytosol)
   Genes: 1423803_._3_._peg_._516

7. sedoheptulose-7-phosphate:D-glyceraldehyde-3-phosphate glyceronetransferase, EC 2.2.1.2
   Glyceraldehyde3-phosphate + Sedoheptulose7-phosphate <-> D-fructose-6-phosphate + D-Erythrose4-phosphate  (cytosol)
   Genes: 1423803_._3_._peg_._1851

8. ATP:2-dehydro-3-deoxy-D-gluconate 6-phosphotransferase, EC 2.7.1.178, 2.7.1.45
   ATP + 2-keto-3-deoxygluconate <-> ADP + H+ + 2-Keto-3-deoxy-6-phosphogluconate  (cytosol)
   Genes: 1423803_._3_._peg_._104 or 1423803_._3_._peg_._1302

9. 2-Deoxy-D-ribose 1-phosphate 1,5-phosphomutase, EC 5.4.2.7
   deoxyribose-1-phosphate <-> deoxyribose-5-phosphate  (cytosol)
   Genes: 1423803_._3_._peg_._1271

10. Deoxyribokinase, EC 2.7.1.15
   ADP + H+ + deoxyribose-5-phosphate <-> ATP + Thyminose  (cytosol)
   Genes: 1423803_._3_._peg_._1604

11. ATP:D-Gluconate 6-phosphotransferase, EC 2.7.1.12
   ATP + GLCN <-> ADP + H+ + 6-Phospho-D-gluconate  (cytosol)
   Genes: 1423803_._3_._peg_._830 or 1423803_._3_._peg_._830

12. 6-Phospho-D-gluconate:NADP+ 2-oxidoreductase (decarboxylating), EC 1.1.1.351, 1.1.1.44
   NADP + 6-Phospho-D-gluconate -> NADPH + CO2 + D-Ribulose5-phosphate  (cytosol)
   Genes: 1423803_._3_._peg_._557 or 1423803_._3_._peg_._829

13. beta-D-Glucose-6-phosphate:NADP+ 1-oxoreductase, EC 1.1.1.49
   NADP + beta-D-Glucose 6-phosphate <-> NADPH + H+ + 6-phospho-D-glucono-1-5-lactone  (cytosol)
   Genes: 1423803_._3_._peg_._554

14. 6-Phospho-D-glucono-1,5-lactone lactonohydrolase, EC 3.1.1.31
   H2O + 6-phospho-D-glucono-1-5-lactone -> H+ + 6-Phospho-D-gluconate  (cytosol)
   Genes: 1423803_._3_._peg_._150

Genes: 1423803_._3_._peg_._1604, 1423803_._3_._peg_._104, 1423803_._3_._peg_._1302, 1423803_._3_._peg_._628, 1423803_._3_._peg_._150, 1423803_._3_._peg_._1851, 1423803_._3_._peg_._1271, 1423803_._3_._peg_._1171, 1423803_._3_._peg_._1608, 1423803_._3_._peg_._557, 1423803_._3_._peg_._829, 1423803_._3_._peg_._516, 1423803_._3_._peg_._1603, 1423803_._3_._peg_._830, 1423803_._3_._peg_._554, 1423803_._3_._peg_._270

Subsystem: Pentose phosphate pathway